Pathway: Biosynthesis of secondary metabolites - Brucella abortus BDW (part 1 of 2)
KEGG pathway babb01110
Organism: Brucella abortus BDW (Prokaryotes > Bacteria > Alphaproteobacteria > Brucella)
Genes are placed on KEGG's reference pathway by orthology. The organism may not use every step.
Class: Pathway map

Valine/isoleucine biosynthesis, pyruvate => valine / 2-oxobutanoate => isoleucine (module M00019, complete in this genome):
Step 1: Pyruvate <=> (S)-2-Acetolactate. (S)-2-Acetolactate + CO2 <=> 2 Pyruvate (R00226, EC 2.2.1.6). Catalysed by acetolactate synthase I/II/III large subunit: DK48_2410, ilvB (DK48_744); acetolactate synthase I/III small subunit: ilvN (DK48_745).
Step 2: (S)-2-Acetolactate <=> 3-Hydroxy-3-methyl-2-oxobutanoic acid (R05071, EC 1.1.1.86). Catalysed by ketol-acid reductoisomerase: ilvC (DK48_751).
Step 3: 3-Hydroxy-3-methyl-2-oxobutanoic acid <=> (R)-2,3-Dihydroxy-3-methylbutanoate. (R)-2,3-Dihydroxy-3-methylbutanoate + NADP+ <=> 3-Hydroxy-3-methyl-2-oxobutanoic acid + NADPH + H+ (R04440, EC 1.1.1.86). Catalysed by ketol-acid reductoisomerase: ilvC.
Alternative to steps 2-3: (S)-2-Acetolactate => (R)-2,3-Dihydroxy-3-methylbutanoate. (R)-2,3-Dihydroxy-3-methylbutanoate + NADP+ <=> (S)-2-Acetolactate + NADPH + H+ (R04439, EC 1.1.1.86). Catalysed by ketol-acid reductoisomerase: ilvC.
Step 4: (R)-2,3-Dihydroxy-3-methylbutanoate <=> 3-Methyl-2-oxobutanoic acid. (R)-2,3-Dihydroxy-3-methylbutanoate <=> 3-Methyl-2-oxobutanoic acid + H2O (R04441, EC 4.2.1.9). Catalysed by dihydroxy-acid dehydratase: ilvD (DK48_2009).
Step 5: 3-Methyl-2-oxobutanoic acid <=> L-Valine. L-Valine + 2-Oxoglutarate <=> 3-Methyl-2-oxobutanoic acid + L-Glutamate (R01214, EC 2.6.1.42). Catalysed by branched-chain amino acid aminotransferase: DK48_2144.
Step 6: New starting compound: 2-Oxobutanoate <=> (S)-2-Aceto-2-hydroxybutanoate. Pyruvate + 2-Oxobutanoate <=> (S)-2-Aceto-2-hydroxybutanoate + CO2 (R08648, EC 2.2.1.6). Catalysed by acetolactate synthase I/II/III large subunit: DK48_2410, ilvB; acetolactate synthase I/III small subunit: ilvN.
Step 7: (S)-2-Aceto-2-hydroxybutanoate <=> (R)-3-Hydroxy-3-methyl-2-oxopentanoate (R05069, EC 1.1.1.86). Catalysed by ketol-acid reductoisomerase: ilvC.
Step 8: (R)-3-Hydroxy-3-methyl-2-oxopentanoate <=> (R)-2,3-Dihydroxy-3-methylpentanoate. (R)-2,3-Dihydroxy-3-methylpentanoate + NADP+ <=> (R)-3-Hydroxy-3-methyl-2-oxopentanoate + NADPH + H+ (R05068, EC 1.1.1.86). Catalysed by ketol-acid reductoisomerase: ilvC.
Step 9: (R)-2,3-Dihydroxy-3-methylpentanoate <=> (S)-3-Methyl-2-oxopentanoic acid. (R)-2,3-Dihydroxy-3-methylpentanoate <=> (S)-3-Methyl-2-oxopentanoic acid + H2O (R05070, EC 4.2.1.9). Catalysed by dihydroxy-acid dehydratase: ilvD.
Step 10: (S)-3-Methyl-2-oxopentanoic acid <=> L-Isoleucine. L-Isoleucine + 2-Oxoglutarate <=> (S)-3-Methyl-2-oxopentanoic acid + L-Glutamate (R02199, EC 2.6.1.42). Catalysed by branched-chain amino acid aminotransferase: DK48_2144.

Histidine biosynthesis, PRPP => histidine (module M00026, complete in this genome):
Step 1: 5-Phospho-alpha-D-ribose 1-diphosphate <=> 1-(5-Phospho-D-ribosyl)-ATP. 1-(5-Phospho-D-ribosyl)-ATP + Diphosphate <=> ATP + 5-Phospho-alpha-D-ribose 1-diphosphate (R01071, EC 2.4.2.17). Catalysed by ATP phosphoribosyltransferase: hisG (DK48_2511); ATP phosphoribosyltransferase regulatory subunit: DK48_2512.
Step 2: 1-(5-Phospho-D-ribosyl)-ATP <=> Phosphoribosyl-AMP. 1-(5-Phospho-D-ribosyl)-ATP + H2O <=> Phosphoribosyl-AMP + Diphosphate (R04035, EC 3.6.1.31). Catalysed by phosphoribosyl-ATP pyrophosphohydrolase: hisE (DK48_99).
Step 3: Phosphoribosyl-AMP <=> 5-(5-Phospho-D-ribosylaminoformimino)-1-(5-phosphoribosyl)-imidazole-4-carboxamide. Phosphoribosyl-AMP + H2O <=> 5-(5-Phospho-D-ribosylaminoformimino)-1-(5-phosphoribosyl)-imidazole-4-carboxamide (R04037, EC 3.5.4.19). Catalysed by phosphoribosyl-AMP cyclohydrolase: DK48_1038.
Step 4: 5-(5-Phospho-D-ribosylaminoformimino)-1-(5-phosphoribosyl)-imidazole-4-carboxamide <=> N-(5'-Phospho-D-1'-ribulosylformimino)-5-amino-1-(5''-phospho-D-ribosyl)-4-imidazolecarboxamide (R04640, EC 5.3.1.16). Catalysed by phosphoribosylformimino-5-aminoimidazole carboxamide ribotide isomerase: hisA (DK48_101).
Step 5: N-(5'-Phospho-D-1'-ribulosylformimino)-5-amino-1-(5''-phospho-D-ribosyl)-4-imidazolecarboxamide <=> D-erythro-1-(Imidazol-4-yl)glycerol 3-phosphate. N-(5'-Phospho-D-1'-ribulosylformimino)-5-amino-1-(5''-phospho-D-ribosyl)-4-imidazolecarboxamide + L-Glutamine <=> D-erythro-1-(Imidazol-4-yl)glycerol 3-phosphate + 1-(5'-Phosphoribosyl)-5-amino-4-imidazolecarboxamide + L-Glutamate (R04558, EC 4.3.2.10). Catalysed by imidazole glycerol-phosphate synthase subunit HisF: hisF (DK48_100); imidazole glycerol-phosphate synthase subunit HisH: hisH (DK48_102).
Step 6: D-erythro-1-(Imidazol-4-yl)glycerol 3-phosphate <=> 3-(Imidazol-4-yl)-2-oxopropyl phosphate. D-erythro-1-(Imidazol-4-yl)glycerol 3-phosphate <=> 3-(Imidazol-4-yl)-2-oxopropyl phosphate + H2O (R03457, EC 4.2.1.19). Catalysed by imidazoleglycerol-phosphate dehydratase: DK48_104.
Step 7: 3-(Imidazol-4-yl)-2-oxopropyl phosphate <=> L-Histidinol phosphate. L-Histidinol phosphate + 2-Oxoglutarate <=> 3-(Imidazol-4-yl)-2-oxopropyl phosphate + L-Glutamate (R03243, EC 2.6.1.9). Catalysed by histidinol-phosphate aminotransferase: DK48_1457, hisC (DK48_196).
Step 8: L-Histidinol phosphate <=> L-Histidinol. L-Histidinol phosphate + H2O <=> L-Histidinol + Orthophosphate (R03013, EC 3.1.3.15). Catalysed by histidinol-phosphatase: hisN (DK48_2644).
Step 9: L-Histidinol <=> L-Histidinal. L-Histidinol + NAD+ <=> L-Histidinal + NADH + H+ (R03012, EC 1.1.1.23). Catalysed by histidinol dehydrogenase: hisD (DK48_1823).
Step 10: L-Histidinal <=> L-Histidine. L-Histidinal + H2O + NAD+ <=> L-Histidine + NADH + H+ (R01163, EC 1.1.1.23). Catalysed by histidinol dehydrogenase: hisD.

Shikimate pathway, phosphoenolpyruvate + erythrose-4P => chorismate (module M00022, complete in this genome):
Step 1: Phosphoenolpyruvate + D-Erythrose 4-phosphate <=> 2-Dehydro-3-deoxy-D-arabino-heptonate 7-phosphate. Phosphoenolpyruvate + D-Erythrose 4-phosphate + H2O <=> 2-Dehydro-3-deoxy-D-arabino-heptonate 7-phosphate + Orthophosphate (R01826, EC 2.5.1.54). Catalysed by 3-deoxy-7-phosphoheptulonate synthase: DK48_1101.
Step 2: 2-Dehydro-3-deoxy-D-arabino-heptonate 7-phosphate <=> 3-Dehydroquinate. 2-Dehydro-3-deoxy-D-arabino-heptonate 7-phosphate <=> 3-Dehydroquinate + Orthophosphate (R03083, EC 4.2.3.4). Catalysed by 3-dehydroquinate synthase: aroB (DK48_159).
Step 3: 3-Dehydroquinate <=> 3-Dehydroshikimate. 3-Dehydroquinate <=> 3-Dehydroshikimate + H2O (R03084, EC 4.2.1.10). Catalysed by 3-dehydroquinate dehydratase II: aroQ (DK48_1201).
Step 4: 3-Dehydroshikimate <=> Shikimate. Shikimate + NADP+ <=> 3-Dehydroshikimate + NADPH + H+ (R02413, EC 1.1.1.25). Catalysed by shikimate dehydrogenase: aroE (DK48_116).
Step 5: Shikimate <=> Shikimate 3-phosphate. ATP + Shikimate <=> ADP + Shikimate 3-phosphate (R02412, EC 2.7.1.71). Catalysed by shikimate kinase: DK48_158.
Step 6: Shikimate 3-phosphate <=> 5-O-(1-Carboxyvinyl)-3-phosphoshikimate. Phosphoenolpyruvate + Shikimate 3-phosphate <=> Orthophosphate + 5-O-(1-Carboxyvinyl)-3-phosphoshikimate (R03460, EC 2.5.1.19). Catalysed by 3-phosphoshikimate 1-carboxyvinyltransferase: aroA (DK48_2079).
Step 7: 5-O-(1-Carboxyvinyl)-3-phosphoshikimate <=> Chorismate. 5-O-(1-Carboxyvinyl)-3-phosphoshikimate <=> Chorismate + Orthophosphate (R01714, EC 4.2.3.5). Catalysed by chorismate synthase: aroC (DK48_1663).

Tryptophan biosynthesis, chorismate => tryptophan (module M00023, complete in this genome):
Step 1: Chorismate <=> Anthranilate. Chorismate + Ammonia <=> Anthranilate + Pyruvate + H2O (R00985, EC 4.1.3.27). Catalysed by anthranilate synthase: DK48_579. Alternatively: Chorismate + L-Glutamine <=> Anthranilate + Pyruvate + L-Glutamate (R00986, EC 4.1.3.27). Catalysed by anthranilate synthase: DK48_579.
Step 2: Anthranilate <=> N-(5-Phospho-D-ribosyl)anthranilate. N-(5-Phospho-D-ribosyl)anthranilate + Diphosphate <=> Anthranilate + 5-Phospho-alpha-D-ribose 1-diphosphate (R01073, EC 2.4.2.18). Catalysed by anthranilate phosphoribosyltransferase: trpD (DK48_974).
Step 3: N-(5-Phospho-D-ribosyl)anthranilate <=> 1-(2-Carboxyphenylamino)-1-deoxy-D-ribulose 5-phosphate (R03509, EC 5.3.1.24). Catalysed by phosphoribosylanthranilate isomerase: DK48_77.
Step 4: 1-(2-Carboxyphenylamino)-1-deoxy-D-ribulose 5-phosphate <=> Indoleglycerol phosphate. 1-(2-Carboxyphenylamino)-1-deoxy-D-ribulose 5-phosphate <=> Indoleglycerol phosphate + CO2 + H2O (R03508, EC 4.1.1.48). Catalysed by indole-3-glycerol phosphate synthase: DK48_973.
Step 5: Indoleglycerol phosphate <=> L-Tryptophan. L-Serine + Indoleglycerol phosphate <=> L-Tryptophan + D-Glyceraldehyde 3-phosphate + H2O (R02722, EC 4.2.1.20). Catalysed by tryptophan synthase alpha chain: trpA (DK48_80); tryptophan synthase beta chain: trpB (DK48_78).

Glyoxylate cycle (module M00012, complete in this genome):
Step 1: Acetyl-CoA + Oxaloacetate <=> Citrate. Citrate + CoA <=> Acetyl-CoA + H2O + Oxaloacetate (R00351, EC 2.3.3.1). Catalysed by citrate synthase: gltA (DK48_967).
Step 2: Citrate <=> cis-Aconitate. Citrate <=> cis-Aconitate + H2O (R01325, EC 4.2.1.3). Catalysed by aconitate hydratase A / 2-methylisocitrate dehydratase: acnA (DK48_2015).
Step 3: cis-Aconitate <=> Isocitrate. Isocitrate <=> cis-Aconitate + H2O (R01900, EC 4.2.1.3). Catalysed by aconitate hydratase A / 2-methylisocitrate dehydratase: acnA.
Step 4: Isocitrate <=> Glyoxylate. Isocitrate <=> Succinate + Glyoxylate (R00479, EC 4.1.3.1). Catalysed by isocitrate/methylisocitrate lyase: aceA (DK48_538).
Step 5: Acetyl-CoA + Glyoxylate <=> (S)-Malate. (S)-Malate + CoA <=> Acetyl-CoA + H2O + Glyoxylate (R00472, EC 2.3.3.9). Catalysed by malate synthase: glcB (DK48_502).
Step 6: (S)-Malate <=> Oxaloacetate. (S)-Malate + NAD+ <=> Oxaloacetate + NADH + H+ (R00342, EC 1.1.1.37). Catalysed by malate dehydrogenase: mdh (DK48_250).

Threonine biosynthesis, aspartate => homoserine => threonine (module M00018, complete in this genome):
Step 1: L-Aspartate <=> 4-Phospho-L-aspartate. ATP + L-Aspartate <=> ADP + 4-Phospho-L-aspartate (R00480, EC 2.7.2.4). Catalysed by aspartate kinase: DK48_302.
Step 2: 4-Phospho-L-aspartate <=> L-Aspartate 4-semialdehyde. L-Aspartate 4-semialdehyde + Orthophosphate + NADP+ <=> 4-Phospho-L-aspartate + NADPH + H+ (R02291, EC 1.2.1.11). Catalysed by aspartate-semialdehyde dehydrogenase: asd (DK48_2350).
Step 3: L-Aspartate 4-semialdehyde <=> L-Homoserine. L-Homoserine + NAD+ <=> L-Aspartate 4-semialdehyde + NADH + H+ (R01773, EC 1.1.1.3). Catalysed by homoserine dehydrogenase: DK48_851. Alternatively: L-Homoserine + NADP+ <=> L-Aspartate 4-semialdehyde + NADPH + H+ (R01775, EC 1.1.1.3). Catalysed by homoserine dehydrogenase: DK48_851.
Step 4: L-Homoserine <=> O-Phospho-L-homoserine. ATP + L-Homoserine <=> ADP + O-Phospho-L-homoserine (R01771, EC 2.7.1.39). Catalysed by homoserine kinase type II: thrB (DK48_1618).
Step 5: O-Phospho-L-homoserine <=> L-Threonine. O-Phospho-L-homoserine + H2O <=> L-Threonine + Orthophosphate (R01466, EC 4.2.3.1). Catalysed by threonine synthase: thrC (DK48_1610).

Leucine biosynthesis, 2-oxoisovalerate => 2-oxoisocaproate (module M00432, complete in this genome):
Step 1: 3-Methyl-2-oxobutanoic acid + Acetyl-CoA <=> alpha-Isopropylmalate. alpha-Isopropylmalate + CoA <=> Acetyl-CoA + 3-Methyl-2-oxobutanoic acid + H2O (R01213, EC 2.3.3.13). Catalysed by 2-isopropylmalate synthase: DK48_1417, DK48_1419, leuA (DK48_581).
Step 2: alpha-Isopropylmalate <=> (2R,3S)-3-Isopropylmalate. alpha-Isopropylmalate <=> 2-Isopropylmaleate + H2O (R03968, EC 4.2.1.33). Catalysed by 3-isopropylmalate/(R)-2-methylmalate dehydratase large subunit: leuC (DK48_270); 3-isopropylmalate/(R)-2-methylmalate dehydratase small subunit: leuD (DK48_2346). Then: (2R,3S)-3-Isopropylmalate <=> 2-Isopropylmaleate + H2O (R04001, EC 4.2.1.33). Catalysed by 3-isopropylmalate/(R)-2-methylmalate dehydratase large subunit: leuC; 3-isopropylmalate/(R)-2-methylmalate dehydratase small subunit: leuD.
Step 3: (2R,3S)-3-Isopropylmalate => 4-Methyl-2-oxopentanoate. (2R,3S)-3-Isopropylmalate + NAD+ <=> (2S)-2-Isopropyl-3-oxosuccinate + NADH + H+ (R04426, EC 1.1.1.85). Catalysed by 3-isopropylmalate dehydrogenase: leuB (DK48_2353). Then: 4-Methyl-2-oxopentanoate + CO2 <=> (2S)-2-Isopropyl-3-oxosuccinate (R01652). Non-enzymatic.

Cysteine biosynthesis, serine => cysteine (module M00021, complete in this genome):
Step 1: L-Serine <=> O-Acetyl-L-serine. L-Serine + Acetyl-CoA <=> O-Acetyl-L-serine + CoA (R00586, EC 2.3.1.30). Catalysed by serine O-acetyltransferase: cysE (DK48_861).
Step 2: O-Acetyl-L-serine + Hydrogen sulfide <=> L-Cysteine. O-Acetyl-L-serine + Hydrogen sulfide <=> L-Cysteine + Acetate (R00897, EC 2.5.1.47). Catalysed by cysteine synthase: DK48_1062, DK48_215.

Heme biosynthesis, plants and bacteria, glutamate => heme (module M00121, partly present):
Step 1: L-Glutamate <=> L-Glutamyl-tRNA(Glu). tRNA(Glu) + L-Glutamate + ATP <=> L-Glutamyl-tRNA(Glu) + Diphosphate + AMP (R05578, EC 6.1.1.17). Catalysed by glutamyl-tRNA synthetase: gltX (DK48_1097), gltX (DK48_968).
Step 2: L-Glutamyl-tRNA(Glu) <=> (S)-4-Amino-5-oxopentanoate. Reaction R04109. No gene is listed for this step.
Step 3: (S)-4-Amino-5-oxopentanoate <=> 5-Aminolevulinate. 5-Aminolevulinate <=> (S)-4-Amino-5-oxopentanoate (R02272, EC 5.4.3.8). Catalysed by glutamate-1-semialdehyde 2,1-aminomutase: DK48_2788.
Step 4: 5-Aminolevulinate <=> Porphobilinogen. 2 5-Aminolevulinate <=> Porphobilinogen + 2 H2O (R00036, EC 4.2.1.24). Catalysed by porphobilinogen synthase: hemB (DK48_1341).
Step 5: Porphobilinogen <=> Hydroxymethylbilane. 4 Porphobilinogen + H2O <=> Hydroxymethylbilane + 4 Ammonia (R00084, EC 2.5.1.61). Catalysed by hydroxymethylbilane synthase: hemC (DK48_288).
Step 6: Hydroxymethylbilane <=> Uroporphyrinogen III. Hydroxymethylbilane <=> Uroporphyrinogen III + H2O (R03165, EC 4.2.1.75). Catalysed by uroporphyrinogen-III synthase: DK48_289.
Step 7: Uroporphyrinogen III <=> Coproporphyrinogen III. Uroporphyrinogen III <=> Coproporphyrinogen III + 4 CO2 (R03197, EC 4.1.1.37). Catalysed by uroporphyrinogen decarboxylase: hemE (DK48_119).
Step 8: Coproporphyrinogen III <=> Protoporphyrinogen IX. Coproporphyrinogen III + Oxygen <=> Protoporphyrinogen IX + 2 CO2 + 2 H2O (R03220, EC 1.3.3.3). Catalysed by coproporphyrinogen III oxidase: DK48_597. Alternatively: Coproporphyrinogen III + 2 S-Adenosyl-L-methionine <=> Protoporphyrinogen IX + 2 CO2 + 2 L-Methionine + 2 5'-Deoxyadenosine (R06895, EC 1.3.98.3). Catalysed by oxygen-independent coproporphyrinogen III oxidase: hemN (DK48_1441), hemN (DK48_2689).
Step 9: Protoporphyrinogen IX => Protoporphyrin. Protoporphyrinogen IX + 3 Acceptor <=> Protoporphyrin + 3 Reduced acceptor (R12605, EC 1.3.99.-). Catalysed by protoporphyrinogen IX oxidase: DK48_120.
Step 10: Protoporphyrin <=> Heme. Protoporphyrin + Fe2+ <=> Heme + 2 H+ (R00310, EC 4.98.1.1). Catalysed by protoporphyrin/coproporphyrin ferrochelatase: hemH (DK48_2617).

Riboflavin biosynthesis, plants and bacteria, GTP => riboflavin/FMN/FAD (module M00125, partly present):
Step 1: GTP <=> 2,5-Diamino-6-(5-phospho-D-ribosylamino)pyrimidin-4(3H)-one. GTP + 4 H2O <=> Formate + 2,5-Diamino-6-(5-phospho-D-ribosylamino)pyrimidin-4(3H)-one + 2 Orthophosphate (R00425, EC 3.5.4.25). Catalysed by 3,4-dihydroxy 2-butanone 4-phosphate synthase / GTP cyclohydrolase II: ribB (DK48_1662).
Step 2: 2,5-Diamino-6-(5-phospho-D-ribosylamino)pyrimidin-4(3H)-one <=> 5-Amino-6-(5'-phosphoribosylamino)uracil. 2,5-Diamino-6-(5-phospho-D-ribosylamino)pyrimidin-4(3H)-one + H2O <=> 5-Amino-6-(5'-phosphoribosylamino)uracil + Ammonia (R03459, EC 3.5.4.26). Catalysed by diaminohydroxyphosphoribosylaminopyrimidine deaminase / 5-amino-6-(5-phosphoribosylamino)uracil reductase: ribD (DK48_1334).
Step 3: 5-Amino-6-(5'-phosphoribosylamino)uracil <=> 5-Amino-6-(5'-phospho-D-ribitylamino)uracil. 5-Amino-6-(5'-phospho-D-ribitylamino)uracil + NADP+ <=> 5-Amino-6-(5'-phosphoribosylamino)uracil + NADPH + H+ (R03458, EC 1.1.1.193). Catalysed by diaminohydroxyphosphoribosylaminopyrimidine deaminase / 5-amino-6-(5-phosphoribosylamino)uracil reductase: ribD.
Step 4: 5-Amino-6-(5'-phospho-D-ribitylamino)uracil <=> 5-Amino-6-(1-D-ribitylamino)uracil. Reaction R07280. No gene is listed for this step.
Step 5: New starting compound: D-Ribulose 5-phosphate <=> L-3,4-Dihydroxybutan-2-one 4-phosphate. D-Ribulose 5-phosphate <=> L-3,4-Dihydroxybutan-2-one 4-phosphate + Formate (R07281, EC 4.1.99.12). Catalysed by 3,4-dihydroxy 2-butanone 4-phosphate synthase / GTP cyclohydrolase II: ribB.
Step 6: 5-Amino-6-(1-D-ribitylamino)uracil + L-3,4-Dihydroxybutan-2-one 4-phosphate <=> 6,7-Dimethyl-8-(D-ribityl)lumazine. 5-Amino-6-(1-D-ribitylamino)uracil + L-3,4-Dihydroxybutan-2-one 4-phosphate <=> 6,7-Dimethyl-8-(D-ribityl)lumazine + 2 H2O + Orthophosphate (R04457, EC 2.5.1.78). Catalysed by 6,7-dimethyl-8-ribityllumazine synthase: ribH (DK48_1332), ribH2 (DK48_2167).
Step 7: 6,7-Dimethyl-8-(D-ribityl)lumazine <=> Riboflavin. 2 6,7-Dimethyl-8-(D-ribityl)lumazine <=> Riboflavin + 5-Amino-6-(1-D-ribitylamino)uracil (R00066, EC 2.5.1.9). Catalysed by riboflavin synthase: ribE (DK48_1333).
Step 8: Riboflavin <=> FMN. ATP + Riboflavin <=> ADP + FMN (R00549, EC 2.7.1.26). Catalysed by riboflavin kinase / FMN adenylyltransferase: ribF (DK48_2503).
Step 9: FMN <=> FAD. ATP + FMN <=> Diphosphate + FAD (R00161, EC 2.7.7.2). Catalysed by riboflavin kinase / FMN adenylyltransferase: ribF.

Lysine biosynthesis, DAP aminotransferase pathway, aspartate => lysine (module M00527, partly present):
Step 1: L-Aspartate <=> 4-Phospho-L-aspartate. Reaction R00480 (DK48_302), as in step 1 of module M00018.
Step 2: 4-Phospho-L-aspartate <=> L-Aspartate 4-semialdehyde. Reaction R02291 (asd), as in step 2 of module M00018.
Step 3: L-Aspartate 4-semialdehyde <=> (2S,4S)-4-Hydroxy-2,3,4,5-tetrahydrodipicolinate. L-Aspartate 4-semialdehyde + Pyruvate <=> (2S,4S)-4-Hydroxy-2,3,4,5-tetrahydrodipicolinate + H2O (R10147, EC 4.3.3.7). Catalysed by 4-hydroxy-tetrahydrodipicolinate synthase: dapA (DK48_1449), DK48_3025.
Step 4: (2S,4S)-4-Hydroxy-2,3,4,5-tetrahydrodipicolinate <=> 2,3,4,5-Tetrahydrodipicolinate. 2,3,4,5-Tetrahydrodipicolinate + NAD+ + H2O <=> (2S,4S)-4-Hydroxy-2,3,4,5-tetrahydrodipicolinate + NADH + H+ (R04198, EC 1.17.1.8). Catalysed by 4-hydroxy-tetrahydrodipicolinate reductase: dapB (DK48_2843). Alternatively: 2,3,4,5-Tetrahydrodipicolinate + NADP+ + H2O <=> (2S,4S)-4-Hydroxy-2,3,4,5-tetrahydrodipicolinate + NADPH + H+ (R04199, EC 1.17.1.8). Catalysed by 4-hydroxy-tetrahydrodipicolinate reductase: dapB.
Step 5: 2,3,4,5-Tetrahydrodipicolinate <=> LL-2,6-Diaminoheptanedioate. Reaction R07613. No gene is listed for this step.
Step 6: LL-2,6-Diaminoheptanedioate <=> meso-2,6-Diaminoheptanedioate (R02735, EC 5.1.1.7). Catalysed by diaminopimelate epimerase: dapF (DK48_247).
Step 7: meso-2,6-Diaminoheptanedioate <=> L-Lysine. meso-2,6-Diaminoheptanedioate <=> L-Lysine + CO2 (R00451, EC 4.1.1.20). Catalysed by diaminopimelate decarboxylase: lysA (DK48_200).

C5 isoprenoid biosynthesis, non-mevalonate pathway (module M00096, partly present):
Step 1: D-Glyceraldehyde 3-phosphate + Pyruvate <=> 1-Deoxy-D-xylulose 5-phosphate. Pyruvate + D-Glyceraldehyde 3-phosphate <=> 1-Deoxy-D-xylulose 5-phosphate + CO2 (R05636, EC 2.2.1.7). Catalysed by 1-deoxy-D-xylulose-5-phosphate synthase: dxs (DK48_1655).
Step 2: 1-Deoxy-D-xylulose 5-phosphate <=> 2-C-Methyl-D-erythritol 4-phosphate. Reaction R05688. No gene is listed for this step.
Step 3: 2-C-Methyl-D-erythritol 4-phosphate <=> 4-(Cytidine 5'-diphospho)-2-C-methyl-D-erythritol. 2-C-Methyl-D-erythritol 4-phosphate + CTP <=> 4-(Cytidine 5'-diphospho)-2-C-methyl-D-erythritol + Diphosphate (R05633, EC 2.7.7.60). Catalysed by 2-C-methyl-D-erythritol 4-phosphate cytidylyltransferase / 2-C-methyl-D-erythritol 2,4-cyclodiphosphate synthase: ispD (DK48_992).
Step 4: 4-(Cytidine 5'-diphospho)-2-C-methyl-D-erythritol <=> 2-Phospho-4-(cytidine 5'-diphospho)-2-C-methyl-D-erythritol. 4-(Cytidine 5'-diphospho)-2-C-methyl-D-erythritol + ATP <=> 2-Phospho-4-(cytidine 5'-diphospho)-2-C-methyl-D-erythritol + ADP (R05634, EC 2.7.1.148). Catalysed by 4-diphosphocytidyl-2-C-methyl-D-erythritol kinase: ispE (DK48_1694).
Step 5: 2-Phospho-4-(cytidine 5'-diphospho)-2-C-methyl-D-erythritol <=> 2-C-Methyl-D-erythritol 2,4-cyclodiphosphate. 2-Phospho-4-(cytidine 5'-diphospho)-2-C-methyl-D-erythritol <=> 2-C-Methyl-D-erythritol 2,4-cyclodiphosphate + CMP (R05637, EC 4.6.1.12). Catalysed by 2-C-methyl-D-erythritol 4-phosphate cytidylyltransferase / 2-C-methyl-D-erythritol 2,4-cyclodiphosphate synthase: ispD.
Step 6: 2-C-Methyl-D-erythritol 2,4-cyclodiphosphate <=> 1-Hydroxy-2-methyl-2-butenyl 4-diphosphate. 2-C-Methyl-D-erythritol 2,4-cyclodiphosphate + 2 Reduced ferredoxin <=> 1-Hydroxy-2-methyl-2-butenyl 4-diphosphate + H2O + 2 Oxidized ferredoxin (R08689, EC 1.17.7.1). Catalysed by (E)-4-hydroxy-3-methylbut-2-enyl-diphosphate synthase: ispG (DK48_388). Alternatively: 1-Hydroxy-2-methyl-2-butenyl 4-diphosphate + H2O + Oxidized flavodoxin <=> 2-C-Methyl-D-erythritol 2,4-cyclodiphosphate + Reduced flavodoxin (R10859, EC 1.17.7.3). Catalysed by (E)-4-hydroxy-3-methylbut-2-enyl-diphosphate synthase: ispG.
Step 7: 1-Hydroxy-2-methyl-2-butenyl 4-diphosphate <=> Isopentenyl diphosphate. 1-Hydroxy-2-methyl-2-butenyl 4-diphosphate + 2 Reduced ferredoxin + 2 H+ <=> Isopentenyl diphosphate + 2 Oxidized ferredoxin + H2O (R05884, EC 1.17.7.4). Catalysed by 4-hydroxy-3-methylbut-2-en-1-yl diphosphate reductase: ispH (DK48_1619).
Step 8: Isopentenyl diphosphate <=> Dimethylallyl diphosphate. Reaction R01123. No gene is listed for this step.

Siroheme biosynthesis, glutamyl-tRNA => siroheme (module M00846, partly present):
Step 1: L-Glutamyl-tRNA(Glu) <=> (S)-4-Amino-5-oxopentanoate. Reaction R04109. No gene is listed for this step.
Step 2: (S)-4-Amino-5-oxopentanoate <=> 5-Aminolevulinate. Reaction R02272 (DK48_2788), as in step 3 of module M00121.
Step 3: 5-Aminolevulinate <=> Porphobilinogen. Reaction R00036 (hemB), as in step 4 of module M00121.
Step 4: Porphobilinogen <=> Hydroxymethylbilane. Reaction R00084 (hemC), as in step 5 of module M00121.
Step 5: Hydroxymethylbilane <=> Uroporphyrinogen III. Reaction R03165 (DK48_289), as in step 6 of module M00121.
Step 6: Uroporphyrinogen III <=> Precorrin 2. 2 S-Adenosyl-L-methionine + Uroporphyrinogen III <=> 2 S-Adenosyl-L-homocysteine + Precorrin 2 (R03194, EC 2.1.1.107). Catalysed by uroporphyrin-III C-methyltransferase / precorrin-2 dehydrogenase / sirohydrochlorin ferrochelatase: cobA (DK48_1932); uroporphyrin-III C-methyltransferase: cobA (DK48_827).
Step 7: Precorrin 2 <=> Sirohydrochlorin. Precorrin 2 + NAD+ <=> Sirohydrochlorin + NADH + H+ (R03947, EC 1.3.1.76). Catalysed by uroporphyrin-III C-methyltransferase / precorrin-2 dehydrogenase / sirohydrochlorin ferrochelatase: cobA.
Step 8: Sirohydrochlorin <=> Siroheme. Siroheme + 2 H+ <=> Fe2+ + Sirohydrochlorin (R02864, EC 4.99.1.4). Catalysed by uroporphyrin-III C-methyltransferase / precorrin-2 dehydrogenase / sirohydrochlorin ferrochelatase: cobA.

Ubiquinone biosynthesis, O2-independent, prokaryotes, chorismate (+ polyprenyl-PP) => ubiquinol (module M00989, partly present):
Step 1: Chorismate <=> 4-Hydroxybenzoate. Reaction R01302. No gene is listed for this step.
Step 2: 4-Hydroxybenzoate + all-trans-Polyprenyl diphosphate <=> 4-Hydroxy-3-polyprenylbenzoate. all-trans-Polyprenyl diphosphate + 4-Hydroxybenzoate <=> 4-Hydroxy-3-polyprenylbenzoate + Diphosphate (R05000, EC 2.5.1.39). Catalysed by 4-hydroxybenzoate polyprenyltransferase: ubiA (DK48_1674).
Step 3: 4-Hydroxy-3-polyprenylbenzoate <=> 2-Polyprenylphenol. 2-Polyprenylphenol + CO2 <=> 4-Hydroxy-3-polyprenylbenzoate (R04985, EC 4.1.1.98). Catalysed by 4-hydroxy-3-polyprenylbenzoate decarboxylase: ubiD (DK48_2939); flavin prenyltransferase: DK48_2940.
Step 4: 2-Polyprenylphenol <=> 2-Polyprenyl-6-hydroxyphenol. 2-Polyprenylphenol + Prephenate + Acceptor <=> 2-Polyprenyl-6-hydroxyphenol + Phenylpyruvate + CO2 + Reduced acceptor (R13439, EC 1.97.1.15). Catalysed by 2-(all-trans-polyprenyl)phenol 6-hydroxylase (prephenate) UbiU: DK48_2936; 2-(all-trans-polyprenyl)phenol 6-hydroxylase (prephenate) UbiV: DK48_2935.
Step 5: 2-Polyprenyl-6-hydroxyphenol <=> 2-Polyprenyl-6-methoxyphenol. 2-Polyprenyl-6-hydroxyphenol + S-Adenosyl-L-methionine <=> 2-Polyprenyl-6-methoxyphenol + S-Adenosyl-L-homocysteine (R08769, EC 2.1.1.222). Catalysed by 2-polyprenyl-6-hydroxyphenyl methylase / 3-demethylubiquinone-9 3-methyltransferase: ubiG (DK48_300).
Step 6: 2-Polyprenyl-6-methoxyphenol <=> 2-Methoxy-6-all-trans-polyprenyl-1,4-benzoquinol. 2-Polyprenyl-6-methoxyphenol + Prephenate + Acceptor <=> 2-Methoxy-6-all-trans-polyprenyl-1,4-benzoquinol + Phenylpyruvate + CO2 + Reduced acceptor (R13440, EC 1.97.1.15). Catalysed by 2-(all-trans-polyprenyl)phenol 6-hydroxylase (prephenate) UbiU: DK48_2936; 2-(all-trans-polyprenyl)phenol 6-hydroxylase (prephenate) UbiV: DK48_2935.
Step 7: 2-Methoxy-6-all-trans-polyprenyl-1,4-benzoquinol <=> 5-Methoxy-2-methyl-3-(all-trans-polyprenyl)benzene-1,4-diol. S-Adenosyl-L-methionine + 2-Methoxy-6-all-trans-polyprenyl-1,4-benzoquinol <=> S-Adenosyl-L-homocysteine + 5-Methoxy-2-methyl-3-(all-trans-polyprenyl)benzene-1,4-diol (R09737, EC 2.1.1.201). Catalysed by demethylmenaquinone methyltransferase / 2-methoxy-6-polyprenyl-1,4-benzoquinol methylase: DK48_2829.
Step 8: 5-Methoxy-2-methyl-3-(all-trans-polyprenyl)benzene-1,4-diol <=> 3-Demethylubiquinol. 5-Methoxy-2-methyl-3-(all-trans-polyprenyl)benzene-1,4-diol + Prephenate + Acceptor <=> 3-Demethylubiquinol + Phenylpyruvate + CO2 + Reduced acceptor (R13441, EC 1.97.1.15). Catalysed by 2-(all-trans-polyprenyl)phenol 6-hydroxylase (prephenate) UbiU: DK48_2936; 2-(all-trans-polyprenyl)phenol 6-hydroxylase (prephenate) UbiV: DK48_2935.
Step 9: 3-Demethylubiquinol <=> Ubiquinol. S-Adenosyl-L-methionine + 3-Demethylubiquinol <=> S-Adenosyl-L-homocysteine + Ubiquinol (R12657, EC 2.1.1.64). Catalysed by 2-polyprenyl-6-hydroxyphenyl methylase / 3-demethylubiquinone-9 3-methyltransferase: ubiG.

Ornithine-ammonia cycle (module M00978, partly present):
Step 1: Ammonia <=> L-Glutamine. ATP + L-Glutamate + Ammonia <=> ADP + Orthophosphate + L-Glutamine (R00253, EC 6.3.1.2). Catalysed by glutamine synthetase: glnA (DK48_1109), DK48_2203, DK48_2234.
Step 2: L-Glutamine <=> Carbamoyl phosphate. 2 ATP + L-Glutamine + HCO3- + H2O <=> 2 ADP + Orthophosphate + L-Glutamate + Carbamoyl phosphate (R00575, EC 6.3.5.5). Catalysed by carbamoyl-phosphate synthase large subunit: carB (DK48_651); carbamoyl-phosphate synthase small subunit: carA (DK48_655).
Step 3: Carbamoyl phosphate <=> L-Citrulline. Carbamoyl phosphate + L-Ornithine <=> Orthophosphate + L-Citrulline (R01398, EC 2.1.3.3). Catalysed by ornithine carbamoyltransferase: argF (DK48_1775).
Step 4: L-Citrulline <=> N-(L-Arginino)succinate. ATP + L-Citrulline + L-Aspartate <=> AMP + Diphosphate + N-(L-Arginino)succinate (R01954, EC 6.3.4.5). Catalysed by argininosuccinate synthase: argG (DK48_2034).
Step 5: N-(L-Arginino)succinate <=> L-Arginine. N-(L-Arginino)succinate <=> Fumarate + L-Arginine (R01086, EC 4.3.2.1). Catalysed by argininosuccinate lyase: argH (DK48_202).
Step 6: L-Arginine <=> CO2 + Ammonia. Reaction R13308. No gene is listed for this step.

Pantothenate biosynthesis, valine/L-aspartate => pantothenate (module M00119, partly present):
Step 1: L-Valine <=> 3-Methyl-2-oxobutanoic acid. Reaction R01214 (DK48_2144), as in step 5 of module M00019.
Step 2: 3-Methyl-2-oxobutanoic acid <=> 2-Dehydropantoate. 5,10-Methylenetetrahydrofolate + 3-Methyl-2-oxobutanoic acid + H2O <=> Tetrahydrofolate + 2-Dehydropantoate (R01226, EC 2.1.2.11). Catalysed by 3-methyl-2-oxobutanoate hydroxymethyltransferase: panB (DK48_1749).
Step 3: 2-Dehydropantoate <=> (R)-Pantoate. Reaction R02472. No gene is listed for this step.
Step 4: New starting compound: L-Aspartate <=> beta-Alanine. L-Aspartate <=> beta-Alanine + CO2 (R00489, EC 4.1.1.15). Catalysed by glutamate decarboxylase: DK48_2979.
Step 5: (R)-Pantoate + beta-Alanine <=> Pantothenate. ATP + (R)-Pantoate + beta-Alanine <=> AMP + Diphosphate + Pantothenate (R02473, EC 6.3.2.1). Catalysed by pantoate--beta-alanine ligase: panC (DK48_1750).

Phenylalanine biosynthesis, chorismate => phenylpyruvate => phenylalanine (module M00024, partly present):
Step 1: Chorismate <=> Prephenate (R01715, EC 5.4.99.5). Catalysed by chorismate mutase: DK48_347.
Step 2: Prephenate <=> Phenylpyruvate. Prephenate <=> Phenylpyruvate + H2O + CO2 (R01373, EC 4.2.1.51). Catalysed by prephenate dehydratase: DK48_2069.
Step 3: Phenylpyruvate <=> L-Phenylalanine. L-Phenylalanine + 2-Oxoglutarate <=> Phenylpyruvate + L-Glutamate (R00694, EC 2.6.1.1, 2.6.1.9). Catalysed by aspartate aminotransferase: DK48_646; histidinol-phosphate aminotransferase: DK48_1457, hisC.

C10-C20 isoprenoid biosynthesis, bacteria (module M00364, partly present):
Step 1: Dimethylallyl diphosphate + Isopentenyl diphosphate <=> Geranyl diphosphate. Dimethylallyl diphosphate + Isopentenyl diphosphate <=> Diphosphate + Geranyl diphosphate (R01658, EC 2.5.1.1). Catalysed by farnesyl diphosphate synthase: ispA (DK48_389).
Step 2: Geranyl diphosphate + Isopentenyl diphosphate <=> trans,trans-Farnesyl diphosphate. Geranyl diphosphate + Isopentenyl diphosphate <=> Diphosphate + trans,trans-Farnesyl diphosphate (R02003, EC 2.5.1.10). Catalysed by farnesyl diphosphate synthase: ispA.
Step 3: trans,trans-Farnesyl diphosphate + Isopentenyl diphosphate <=> Geranylgeranyl diphosphate. Reaction R02061. No gene is listed for this step.

Further reactions:
Geranylgeranyl diphosphate <=> Prephytoene diphosphate. 2 Geranylgeranyl diphosphate <=> Diphosphate + Prephytoene diphosphate (R02065, EC 2.5.1.32). Catalysed by 15-cis-phytoene synthase: DK48_1215.
Prephytoene diphosphate <=> 15-cis-Phytoene. Prephytoene diphosphate <=> Diphosphate + 15-cis-Phytoene (R04218, EC 2.5.1.32). Catalysed by 15-cis-phytoene synthase: DK48_1215.
Acetyl-CoA <=> Acetoacetyl-CoA. 2 Acetyl-CoA <=> CoA + Acetoacetyl-CoA (R00238, EC 2.3.1.9). Catalysed by acetyl-CoA C-acetyltransferase: DK48_2261, DK48_3048, phbA (DK48_393).
trans-Anhydromevalonate 5-phosphate <=> Isopentenyl phosphate. trans-Anhydromevalonate 5-phosphate <=> Isopentenyl phosphate + CO2 (R12895, EC 4.1.1.126). Catalysed by flavin prenyltransferase: DK48_2940.
(5S,6S)-6-Amino-5-hydroxycyclohexa-1,3-diene-1-carboxylate <=> (1R,6S)-6-Amino-5-oxocyclohex-2-ene-1-carboxylate (R09707, EC 5.3.3.17). Catalysed by trans-2,3-dihydro-3-hydroxyanthranilate isomerase: DK48_756.
Chorismate <=> Isochorismate (R01717, EC 5.4.4.2). Catalysed by isochorismate synthase: entC (DK48_2672).
2-Phosphoglycolate <=> Glycolate. 2-Phosphoglycolate + H2O <=> Glycolate + Orthophosphate (R01334, EC 3.1.3.18). Catalysed by phosphoglycolate phosphatase: gph (DK48_1105), DK48_1111, DK48_1787.
Glycolate + Oxygen <=> Glyoxylate + Hydrogen peroxide (R00475, EC 1.1.3.15). Catalysed by glycolate dehydrogenase FAD-linked subunit: DK48_2520; glycolate dehydrogenase FAD-binding subunit: DK48_2519; glycolate dehydrogenase iron-sulfur subunit: DK48_2518.
Hydrogen peroxide <=> Oxygen. 2 Hydrogen peroxide <=> Oxygen + 2 H2O (R00009, EC 1.11.1.6). Catalysed by catalase: katA (DK48_2993).
Glycine <=> L-Serine. 5,10-Methylenetetrahydrofolate + Glycine + H2O <=> Tetrahydrofolate + L-Serine (R00945, EC 2.1.2.1). Catalysed by glycine hydroxymethyltransferase: DK48_1336.
Hydroxypyruvate <=> D-Glycerate. D-Glycerate + NAD+ <=> Hydroxypyruvate + NADH + H+ (R01388, EC 1.1.1.26, 1.1.1.81). Catalysed by glyoxylate reductase: DK48_11; glyoxylate/hydroxypyruvate reductase: DK48_2098.
Hydroxypyruvate <=> D-Glycerate. D-Glycerate + NADP+ <=> Hydroxypyruvate + NADPH + H+ (R01392, EC 1.1.1.79, 1.1.1.81). Catalysed by glyoxylate/hydroxypyruvate reductase: DK48_2098.
Glycine <=> Ammonia. Glycine + Tetrahydrofolate + NAD+ <=> 5,10-Methylenetetrahydrofolate + Ammonia + CO2 + NADH + H+ (R01221, EC 1.4.1.27). Catalysed by glycine cleavage system P protein (glycine dehydrogenase): gcvP (DK48_2196); dihydrolipoyl dehydrogenase: lpdA (DK48_258), lpdA (DK48_3119), lpdA (DK48_987); glycine cleavage system T protein (aminomethyltransferase): gcvT (DK48_2198); glycine cleavage system H protein: gcvH (DK48_2197).
Demethylmenaquinol <=> Menaquinol. Demethylmenaquinol + S-Adenosyl-L-methionine <=> Menaquinol + S-Adenosyl-L-homocysteine (R09736, EC 2.1.1.163). Catalysed by demethylmenaquinone methyltransferase / 2-methoxy-6-polyprenyl-1,4-benzoquinol methylase: DK48_2829.
2-Polyprenyl-6-methoxyphenol <=> 2-Methoxy-6-all-trans-polyprenyl-1,4-benzoquinol. 2-Polyprenyl-6-methoxyphenol + Oxygen <=> 2-Methoxy-6-all-trans-polyprenyl-1,4-benzoquinol + H2O (R12658, EC 1.14.13.-). Catalysed by 2-octaprenyl-6-methoxyphenol hydroxylase: DK48_277, DK48_3162.
D-Fructose 6-phosphate <=> D-Mannose 6-phosphate. D-Mannose 6-phosphate <=> D-Fructose 6-phosphate (R00772, EC 5.3.1.8). Catalysed by mannose-1-phosphate guanylyltransferase / mannose-6-phosphate isomerase: DK48_2986; mannose-6-phosphate isomerase: DK48_1550.
D-Mannose 6-phosphate <=> D-Mannose 1-phosphate (R01818, EC 5.4.2.8). Catalysed by phosphomannomutase: DK48_1552, DK48_2987.
D-Mannose 1-phosphate <=> GDP-mannose. GTP + D-Mannose 1-phosphate <=> Diphosphate + GDP-mannose (R00885, EC 2.7.7.13). Catalysed by mannose-1-phosphate guanylyltransferase: DK48_1551; mannose-1-phosphate guanylyltransferase / mannose-6-phosphate isomerase: DK48_2986.
Glycine <=> 5-Aminolevulinate. Succinyl-CoA + Glycine <=> 5-Aminolevulinate + CoA + CO2 (R00830, EC 2.3.1.37). Catalysed by 5-aminolevulinate synthase: hemA (DK48_1759).
Anthraniloyl-CoA <=> 2-Methylquinolin-4-ol. Anthraniloyl-CoA + 2 Malonyl-CoA <=> 2-Methylquinolin-4-ol + 3 CO2 + 3 CoA (R12049, EC 2.3.1.-). Catalysed by acyl carrier protein: acpP (DK48_1634).
Indoleglycerol phosphate <=> Indole. Indoleglycerol phosphate <=> Indole + D-Glyceraldehyde 3-phosphate (R02340, EC 4.2.1.20). Catalysed by tryptophan synthase alpha chain: trpA; tryptophan synthase beta chain: trpB.
L-Methionine <=> S-Adenosyl-L-methionine. Orthophosphate + Diphosphate + S-Adenosyl-L-methionine <=> ATP + L-Methionine + H2O (R00177, EC 2.5.1.6). Catalysed by S-adenosylmethionine synthetase: metK (DK48_29).
L-Arogenate <=> L-Tyrosine. L-Arogenate + NAD+ <=> L-Tyrosine + CO2 + NADH + H+ (R00732, EC 1.3.1.43). Catalysed by cyclohexadieny/prephenate dehydrogenase: DK48_194.
L-Arogenate <=> L-Phenylalanine. L-Arogenate <=> L-Phenylalanine + H2O + CO2 (R00691, EC 4.2.1.51). Catalysed by prephenate dehydratase: DK48_2069.
L-Glutamate + L-Cysteine => gamma-L-Glutamyl-L-cysteine. ATP + L-Glutamate + L-Cysteine <=> ADP + Orthophosphate + gamma-L-Glutamyl-L-cysteine (R00894, EC 6.3.2.2). Catalysed by glutamate---cysteine ligase: DK48_2229.
trans,trans-Farnesyl diphosphate <=> di-trans,poly-cis-Undecaprenyl diphosphate. trans,trans-Farnesyl diphosphate + 8 Isopentenyl diphosphate <=> di-trans,poly-cis-Undecaprenyl diphosphate + 8 Diphosphate (R06447, EC 2.5.1.31). Catalysed by undecaprenyl diphosphate synthase: uppS (DK48_958).
trans,trans-Farnesyl diphosphate <=> all-trans-Octaprenyl diphosphate. trans,trans-Farnesyl diphosphate + 5 Isopentenyl diphosphate <=> all-trans-Octaprenyl diphosphate + 5 Diphosphate (R09248, EC 2.5.1.90). Catalysed by octaprenyl-diphosphate synthase: DK48_1688.
Acyl-carrier protein + Malonyl-CoA <=> Malonyl-[acyl-carrier protein]. Malonyl-CoA + Acyl-carrier protein <=> CoA + Malonyl-[acyl-carrier protein] (R01626, EC 2.3.1.39). Catalysed by [acyl-carrier-protein] S-malonyltransferase: fabD (DK48_1636).
